One subsystem of 137 (SBRG/bigg_models), a genome-scale metabolic model of an organism or community that the file does not name: 22 reactions and 32 genes.

1. Enolase, EC 4.2.1.11
   D-Glycerate 2-phosphate <=> Phosphoenolpyruvate + H2O  (cytosol)
   Genes: ECNA114_2816

2. Pyruvate kinase, EC 2.7.1.40
   Phosphoenolpyruvate + H+ + ADP => Pyruvate + ATP  (cytosol)
   Genes: ECNA114_1902 or ECNA114_1723

3. Pyruvate dehydrogenase, EC 1.2.1, 1.2.1.51, 1.2.4.1
   CoA + NAD+ + Pyruvate => CO2 + NADH + Acetyl-CoA  (cytosol)
   Genes: ECNA114_0106 and ECNA114_0107 and ECNA114_0108

4. Phosphoenolpyruvate synthase, EC 2.7.9.2
   H2O + Pyruvate + ATP => Phosphate + AMP + 2 H+ + Phosphoenolpyruvate  (cytosol)
   Genes: ECNA114_1749

5. Glucose-1-phosphatase, EC 3.1.3.10
   H2O + D-Glucose 1-phosphate => D-Glucose + Phosphate  (periplasm)
   Genes: ECNA114_1073

6. Phosphoglycerate mutase, EC 5.4.2.1, 5.4.2.11, 5.4.2.12
   D-Glycerate 2-phosphate <=> 3-Phospho-D-glycerate  (cytosol)
   Genes: ECNA114_3766 or ECNA114_4638 or ECNA114_0685

7. Phosphoglycerate kinase, EC 2.7.2.3
   ATP + 3-Phospho-D-glycerate <=> ADP + 3-Phospho-D-glyceroyl phosphate  (cytosol)
   Genes: ECNA114_2966

8. Glyceraldehyde-3-phosphate dehydrogenase, EC 1.2.1.12, 1.2.1.59
   Glyceraldehyde 3-phosphate + Phosphate + NAD+ <=> NADH + H+ + 3-Phospho-D-glyceroyl phosphate  (cytosol)
   Genes: ECNA114_1825

9. Fructose 6-phosphate aldolase, EC 4.1.2
   D-Fructose 6-phosphate <=> Glyceraldehyde 3-phosphate + Dihydroxyacetone  (cytosol)
   Genes: ECNA114_0767 or ECNA114_4087

10. Fructose-bisphosphate aldolase, EC 4.1.2.13
   D-Fructose 1,6-bisphosphate <=> Glyceraldehyde 3-phosphate + Dihydroxyacetone phosphate  (cytosol)
   Genes: ECNA114_2188 or ECNA114_1819 or ECNA114_2965

11. Triose-phosphate isomerase, EC 5.3.1.1
   Dihydroxyacetone phosphate <=> Glyceraldehyde 3-phosphate  (cytosol)
   Genes: ECNA114_4058

12. Fructose-bisphosphatase, EC 3.1.3.11
   H2O + D-Fructose 1,6-bisphosphate => D-Fructose 6-phosphate + Phosphate  (cytosol)
   Genes: ECNA114_4064 or ECNA114_4453 or ECNA114_2975

13. Phosphofructokinase, EC 2.7.1.11
   D-Fructose 6-phosphate + ATP => D-Fructose 1,6-bisphosphate + H+ + ADP  (cytosol)
   Genes: ECNA114_4055 or ECNA114_1769

14. Glucose-6-phosphate isomerase, EC 5.3.1.9
   D-Glucose 6-phosphate <=> D-Fructose 6-phosphate  (cytosol)
   Genes: ECNA114_4181

15. Glucose-6-phosphate phosphatase, EC 3.1.3.58, 3.1.3.9
   H2O + D-Glucose 6-phosphate => Phosphate + D-Glucose  (cytosol)
   Genes: ECNA114_0764

16. Hexokinase (D-glucose:ATP), EC 2.7.1.1, 2.7.1.2
   D-Glucose + ATP => H+ + ADP + D-Glucose 6-phosphate  (cytosol)
   Genes: ECNA114_2470

17. 1,4-alpha-glucan branching enzyme (glycogen -> bglycogen), EC 2.4.1.18
   Glycogen => branching glycogen  (cytosol)
   Genes: ECNA114_3542

18. Glycogen phosphorylase, EC 2.4.1.1
   Phosphate + branching glycogen => D-Glucose 1-phosphate  (cytosol)
   Genes: ECNA114_3525

19. Glucose-1-phosphate adenylyltransferase, EC 2.7.7.27
   D-Glucose 1-phosphate + ATP + H+ => Diphosphate + ADPglucose  (cytosol)
   Genes: ECNA114_3540

20. Glycogen synthase (ADPGlc), EC 2.4.1.21
   ADPglucose => Glycogen + H+ + ADP  (cytosol)
   Genes: ECNA114_3539

21. Glycogen phosphorylase
   Glycogen + Phosphate => D-Glucose 1-phosphate  (cytosol)
   Genes: ECNA114_3525

22. Glycogen debranching enzyme (bglycogen -> glycogen), EC 2.4.1.18
   branching glycogen => Glycogen  (cytosol)
   Genes: ECNA114_3541

Genes: ECNA114_2816, ECNA114_0767, ECNA114_4087, ECNA114_2188, ECNA114_1819, ECNA114_2965, ECNA114_4064, ECNA114_4453, ECNA114_2975, ECNA114_1073, ECNA114_0764, ECNA114_1825, ECNA114_3542, ECNA114_3525, ECNA114_3539, ECNA114_3541, ECNA114_3540, ECNA114_2470, ECNA114_0106, ECNA114_0107, ECNA114_0108, ECNA114_4055, ECNA114_1769, ECNA114_4181, ECNA114_2966, ECNA114_3766, ECNA114_4638, ECNA114_0685, ECNA114_1749, ECNA114_1902, ECNA114_1723, ECNA114_4058

Subsystem: Glycolysis/Gluconeogenesis